Path2Models BMID000000142189: Isoquinoline alkaloid biosynthesis
Organism: Candidatus Arthromitus sp. SFB-mouse-Yit
2 reactions and 1 gene.
The model assigns no subsystems; reactions are grouped by the KEGG pathway of their KEGG reaction, so a group may be only a fragment of its pathway. Arrows are two-way because the pipeline did not curate directions.

reaction | equation | compartment | EC | gene rule | PMID
L-tyrosine:2-oxoglutarate aminotransferase | 2-oxoglutarate + L-tyrosine zwitterion ⇌ 3-(4-hydroxyphenyl)pyruvate + L-glutamate | intracellular | 2.6.1.1, 2.6.1.5, 2.6.1.57, 2.6.1.9 | MOUSESFB_0721 | -
L-Tyrosine:oxygen oxidoreductase (deaminating) | H(+) + H2O + dioxygen + L-tyrosine zwitterion ⇌ H(+) + NH4(+) + 3-(4-hydroxyphenyl)pyruvate + hydrogen peroxide | intracellular | 1.4.3.2 | MOUSESFB_0721 | -